Path2Models BMID000000140621: Glycerophospholipid metabolism
Organism: Azorhizobium caulinodans (strain ATCC 43989 / DSM 5975 / ORS 571)
22 reactions and 32 genes.
The model assigns no subsystems; reactions are grouped by the KEGG pathway of their KEGG reaction, so a group may be only a fragment of its pathway. Arrows are two-way because the pipeline did not curate directions.

- H(+) + CMP + 3-sn-phosphatidyl-L-serine ⇌ a CDP-diacylglycerol + L-serine in the intracellular. CDP-diacylglycerol:L-serine 3-phosphatidyltransferase (EC 2.7.8.8), encoded by AZC_1510 or MetaCyc_GJF3_1527_MONOMER. KEGG R01800.
- H(+) + diphosphate(3-) + a CDP-diacylglycerol ⇌ H(+) + a 1,2-diacylglycerol-3-phosphate + CTP(3-) in the intracellular. CTP:phosphatidate cytidyltransferase (EC 2.7.7.41), encoded by AZC_1698 or MetaCyc_GJF3_1720_MONOMER. KEGG R01799.
- a 1,2-diacylglycerol-3-phosphate + CoA ⇌ 1-acyl-sn-glycerol 3-phosphate + acyl-CoA in the intracellular. acyl-CoA:1-acyl-sn-glycerol-3-phosphate 2-O-acyltransferase (EC 2.3.1.51), encoded by AZC_0007 or AZC_4614. KEGG R02241.
- CoA + 1-acyl-sn-glycerol 3-phosphate ⇌ acyl-CoA + sn-glycerol 3-phosphate(2-) in the intracellular. acyl-CoA:sn-glycerol-3-phosphate 1-O-acyltransferase (EC 2.3.1.15), encoded by AZC_2295 or AZC_2849 or MetaCyc_GJF3_2324_MONOMER. KEGG R00851.
- H(+) + NADH(2-) + glycerone phosphate ⇌ sn-glycerol 3-phosphate(2-) + NAD(+) in the intracellular. sn-Glycerol-3-phosphate:NAD+ 2-oxidoreductase (EC 1.1.1.261, 1.1.1.8, 1.1.1.94), encoded by AZC_0263 or MetaCyc_GJF3_2740_MONOMER. KEGG R00842.
- H(+) + NADPH + glycerone phosphate ⇌ NADP(+) + sn-glycerol 3-phosphate(2-) in the intracellular. sn-Glycerol-3-phosphate:NADP+ 2-oxidoreductase (EC 1.1.1.261, 1.1.1.94), encoded by AZC_0263 or MetaCyc_GJF3_265_MONOMER or MetaCyc_GJF3_2740_MONOMER. KEGG R00844.
- H(+) + sn-glycerol 3-phosphate(2-) + FAD ⇌ H(+) + FADH2 + glycerone phosphate in the intracellular. sn-Glycerol-3-phosphate:(acceptor) 2-oxidoreductase (EC 1.1.5.3, 1.1.99.5), encoded by AZC_2709. KEGG R00848.
- H(+) + CMP + 3-(3-sn-phosphatidyl)-sn-glycerol 1-phosphate ⇌ a CDP-diacylglycerol + sn-glycerol 3-phosphate(2-) in the intracellular. CDP-diacylglycerol:sn-glycerol-3-phosphate 3-phosphatidyltransferase (EC 2.7.8.5), encoded by AZC_0937 or AZC_3967 or MetaCyc_GJF3_4014_MONOMER. KEGG R01801.
- H(+) + CMP + a cardiolipin ⇌ a CDP-diacylglycerol + sn-glycerol 3-phosphate(2-) in the intracellular. CDP-diacylglycerol:phosphatidylglycerol 3-phosphatidyltransferase (EC 2.7.8.-, 2.7.8.5), encoded by AZC_2356. KEGG R02030.
- alditol + a cardiolipin ⇌ 2 sn-glycerol 3-phosphate(2-) in the intracellular. R07390 (EC 2.7.8.-), encoded by AZC_2356. KEGG R07390.
- H2O + 3-(3-sn-phosphatidyl)-sn-glycerol 1-phosphate ⇌ sn-glycerol 3-phosphate(2-) + phosphate in the intracellular. Phosphatidylglycerophosphate phosphohydrolase (EC 3.1.3.27), no gene assigned. KEGG R02029.
- H(+) + a 1,2-diacylglycerol-3-phosphate + choline ⇌ a 1,2-diacyl-sn-glycero-3-phosphocholine + H2O in the intracellular. Phosphatidylcholine phosphatidohydrolase (EC 3.1.4.4), encoded by MetaCyc_GJF3_2385_MONOMER. KEGG R01310.
- H(+) + a 1,2-diacyl-sn-glycero-3-phosphocholine + S-adenosyl-L-homocysteine ⇌ S-adenosyl-L-methionine + phosphatidyl-N,N-dimethylethanolamine in the intracellular. S-Adenosyl-L-methionine:phosphatidyl-N-dimethylethanolamine N-methyltransferase (EC 2.1.1.16, 2.1.1.71), encoded by AZC_0161 or AZC_4349 or MetaCyc_GJF3_161_MONOMER. KEGG R01320.
- H(+) + S-adenosyl-L-homocysteine + phosphatidyl-N,N-dimethylethanolamine ⇌ S-adenosyl-L-methionine + phosphatidyl-N-methylethanolamine in the intracellular. S-Adenosyl-L-methionine:phosphatidyl-N-methylethanolamine N-methyltransferase (EC 2.1.1.16, 2.1.1.71), encoded by AZC_0161 or AZC_4349 or MetaCyc_GJF3_161_MONOMER. KEGG R03424.
- H(+) + S-adenosyl-L-homocysteine + phosphatidyl-N-methylethanolamine ⇌ S-adenosyl-L-methionine + sn-glycero-3-phosphoethanolamine zwitterion in the intracellular. S-Adenosyl-L-methionine:phosphatidylethanolamine N-methyltransferase (EC 2.1.1.17), encoded by AZC_0161 or AZC_4349 or MetaCyc_GJF3_161_MONOMER or MetaCyc_GJF3_4405_MONOMER. KEGG R02056.
- H2O + 1-acyl-sn-glycero-3-phosphoethanolamine ⇌ H(+) + sn-glycero-3-phosphoethanolamine zwitterion + fatty acid anion in the intracellular. 1-Acyl-sn-glycero-3-phosphoethanolamine aldehydohydrolase (EC 3.1.1.5), encoded by AZC_4267. KEGG R03416.
- H2O + 2-acyl-sn-glycero-3-phosphoethanolamine ⇌ sn-glycero-3-phosphoethanolamine zwitterion + fatty acid anion in the intracellular. L-2-Lysophosphatidylethanolamine aldehydohydrolase (EC 3.1.1.5), encoded by AZC_4267. KEGG R03417.
- H2O + 2-acylglycerophosphocholine ⇌ H(+) + L-alpha-glycerophosphocholine + fatty acid anion in the intracellular. R02744 (EC 3.1.1.5), encoded by AZC_4267 or MetaCyc_GJF3_1322_MONOMER or MetaCyc_GJF3_3809_MONOMER or MetaCyc_GJF3_4322_MONOMER. KEGG R02744, R02747.
- H2O + 1-acylglycerophosphocholine ⇌ L-alpha-glycerophosphocholine + fatty acid anion in the intracellular. 1-Acyl-sn-glycero-3-phosphocholine acylhydrolase (EC 3.1.1.4, 3.1.1.5), encoded by AZC_4267. KEGG R02746, R07291.
- H(+) + 3-sn-phosphatidyl-L-serine ⇌ CO(2) + sn-glycero-3-phosphoethanolamine zwitterion in the intracellular. Phsophatidyl-L-serine carboxy-lyase (EC 4.1.1.65), encoded by AZC_1509 or MetaCyc_GJF3_1526_MONOMER. KEGG R02055.
- ethanolamine + 3-sn-phosphatidyl-L-serine ⇌ sn-glycero-3-phosphoethanolamine zwitterion + L-serine in the intracellular. L-1-phosphatidylethanolamine:L-serine phosphatidyltransferase (EC 2.7.8.29), encoded by AZC_1509. KEGG R07376.
- NH4(+) + acetaldehyde ⇌ ethanolamine in the intracellular. ethanolamine ammonia-lyase (acetaldehyde-forming) (EC 4.3.1.7), encoded by AZC_3564 or AZC_3565 or MetaCyc_GJF3_3605_MONOMER or MetaCyc_GJF3_3606_MONOMER. KEGG R00749.